A KEGG organism pathway
Organism: Arthrobacter alpinus R3.8 (Prokaryotes > Bacteria > Actinomycetota > Arthrobacter)
Projected from a reference pathway through KEGG orthologs, so not all of it need apply to this organism.

[Reactions]
  L-Tyrosine <=> 3-(4-Hydroxyphenyl)pyruvate. L-Tyrosine + 2-Oxoglutarate <=> 3-(4-Hydroxyphenyl)pyruvate + L-Glutamate (R00734, EC 2.6.1.1, 2.6.1.9). Catalysed by aspartate aminotransferase: AOC05_12920; histidinol-phosphate aminotransferase: AOC05_14965, AOC05_04025.
  Prephenate => 3-(4-Hydroxyphenyl)pyruvate. Prephenate + NAD+ <=> 3-(4-Hydroxyphenyl)pyruvate + CO2 + NADH + H+ (R01728, EC 1.3.1.12). Catalysed by prephenate dehydrogenase: AOC05_04480.

The pathway described above: Novobiocin biosynthesis - Arthrobacter alpinus R3.8
KEGG pathway aaq00401
Class: Metabolism > Biosynthesis of other secondary metabolites
